SRR22360830_bin.16 (ParkinsonLab/Chicken_microbiome): poly(glycerol phosphate) wall teichoic acid biosynthesis
Organism: an organism or community that the file does not name
4 reactions and 2 genes.

1. UDP-N-acetyl-D-glucosamine 2-epimerase (rxn00292_c0), EC 5.1.3.14
   H2O + UDP-N-acetylglucosamine -> UDP + N-Acetyl-D-mannosamine  (cytosol)
   Genes: k141_20415_3972_2833

2. UDP-N-acetyl-D-glucosamine 2-epimerase (rxn00297_c0), EC 5.1.3.14
   UDP-N-acetylglucosamine <-> UDP-N-acetyl-D-mannosamine  (cytosol)
   Genes: k141_20415_3972_2833

3. N-acetyl-D-mannosamine N-acetylmannosaminohydrolase (rxn01953_c0), EC 5.1.3.14
   H2O + UDP-N-acetyl-D-mannosamine -> UDP + N-Acetyl-D-mannosamine  (cytosol)
   Genes: k141_20415_3972_2833

4. UDP-N-acetyl-D-glucosamine:undecaprenyl-phosphate N-acetyl-D-glucosamine phosphotransferase (rxn08040_c0), EC 2.7.8.33
   UDP-N-acetylglucosamine + Undecaprenylphosphate <-> UMP + Undecaprenyl diphospho N-acetyl-glucosamine  (cytosol)
   Genes: k141_20415_5039_4041